trehalose degradation IV in an organism or community that the file does not name
Subsystem of L_acidophilus_NCFM (cumbof/muODE), a genome-scale metabolic model of an organism or community that the file does not name. It holds 41 reactions and 2 genes.

1. ATP:D-fructose 6-phosphotransferase (rxn00547_c0), EC 2.7.1.4
   ATP + D-Fructose => H+ + ADP + D-fructose-6-phosphate  (cytosol)

2. ITP:D-fructose 6-phosphotransferase (rxn00635_c0), EC 2.7.1.1, 2.7.1.2
   ITP + D-Fructose => H+ + IDP + D-fructose-6-phosphate  (cytosol)

3. dATP:D-fructose 6-phosphotransferase (rxn00842_c0), EC 2.7.1.1, 2.7.1.2
   D-Fructose + dATP => H+ + D-fructose-6-phosphate + dADP  (cytosol)

4. ATP:D-mannose 6-phosphotransferase (rxn00975_c0), EC 2.7.1.1, 2.7.1.2
   ATP + D-Mannose => H+ + ADP + D-mannose-6-phosphate  (cytosol)

5. ITP:D-mannose 6-phosphotransferase (rxn00976_c0), EC 2.7.1.1, 2.7.1.2
   ITP + D-Mannose => H+ + IDP + D-mannose-6-phosphate  (cytosol)

6. dATP:D-mannose 6-phosphotransferase (rxn00978_c0), EC 2.7.1.1, 2.7.1.2
   dATP + D-Mannose => H+ + D-mannose-6-phosphate + dADP  (cytosol)

7. ATP:D-glucosamine 6-phosphotransferase (rxn01439_c0), EC 2.7.1.1, 2.7.1.2
   ATP + GLUM => H+ + ADP + D-Glucosamine phosphate  (cytosol)

8. ITP:D-glucosamine 6-phosphotransferase (rxn01442_c0), EC 2.7.1.1, 2.7.1.2
   ITP + GLUM => H+ + IDP + D-Glucosamine phosphate  (cytosol)

9. dATP:D-glucosamine 6-phosphotransferase (rxn01443_c0), EC 2.7.1.1, 2.7.1.2
   dATP + GLUM => H+ + D-Glucosamine phosphate + dADP  (cytosol)

10. alpha,alpha-Trehalose:orthophosphate beta-D-glucosyltransferase (rxn01966_c0), EC 2.4.1.64
   Phosphate + TRHL => D-Glucose + beta-D-Glucose 1-phosphate  (cytosol)
   Genes: NC_006814_3_1775

11. ATP:D-glucose 6-phosphotransferase (rxn00216_c0), EC 2.7.1.1, 2.7.1.2
   D-Glucose + ATP => H+ + ADP + D-glucose-6-phosphate  (cytosol)

12. ITP:D-glucose 6-phosphotransferase (rxn00518_c0), EC 2.7.1.1, 2.7.1.2
   D-Glucose + ITP => H+ + D-glucose-6-phosphate + IDP  (cytosol)

13. dATP:D-glucose 6-phosphotransferase (rxn00841_c0), EC 2.7.1.1, 2.7.1.2
   D-Glucose + dATP => H+ + D-glucose-6-phosphate + dADP  (cytosol)

14. beta-D-Glucose 1-phosphate 1,6-phosphomutase (rxn01967_c0), EC 5.4.2.6
   beta-D-Glucose 1-phosphate <=> beta-D-Glucose 6-phosphate  (cytosol)
   Genes: NC_006814_3_1774

15. ATP:D-hexose 6-phosphotransferase (rxn02042_c0), EC 2.7.1.1, 2.7.1.2
   ATP + D-Hexose => ADP + D-Hexose 6-phosphate  (cytosol)

16. ITP:D-hexose 6-phosphotransferase (rxn02043_c0), EC 2.7.1.1, 2.7.1.2
   ITP + D-Hexose => IDP + D-Hexose 6-phosphate  (cytosol)

17. dATP:D-hexose 6-phosphotransferase (rxn02044_c0), EC 2.7.1.1, 2.7.1.2
   dATP + D-Hexose => dADP + D-Hexose 6-phosphate  (cytosol)

18. ATP:D-hexose 6-phosphotransferase (rxn02057_c0), EC 2.7.1.1, 2.7.1.2
   ATP + Sorbitol => H+ + ADP + Sorbitol 6-phosphate  (cytosol)

19. ITP:D-hexose 6-phosphotransferase (rxn02059_c0), EC 2.7.1.1, 2.7.1.2
   ITP + Sorbitol => H+ + IDP + Sorbitol 6-phosphate  (cytosol)

20. dATP:D-hexose 6-phosphotransferase (rxn02060_c0), EC 2.7.1.1, 2.7.1.2
   dATP + Sorbitol => H+ + dADP + Sorbitol 6-phosphate  (cytosol)

21. ATP:D-fructose 6-phosphotransferase (rxn15081_c0), EC 2.7.1.4
   ATP + D-Fructose => H+ + ADP + 6-O-phosphonato-beta-D-fructofuranose  (cytosol)

22. ITP:D-fructose 6-phosphotransferase (rxn15084_c0), EC 2.7.1.1, 2.7.1.2
   ITP + D-Fructose => H+ + IDP + 6-O-phosphonato-beta-D-fructofuranose  (cytosol)

23. dATP:D-fructose 6-phosphotransferase (rxn15150_c0), EC 2.7.1.1, 2.7.1.2
   D-Fructose + dATP => H+ + dADP + 6-O-phosphonato-beta-D-fructofuranose  (cytosol)

24. ATP:D-mannose 6-phosphotransferase (rxn15173_c0), EC 2.7.1.1, 2.7.1.2
   ATP + ALPHA-D-MANNOSE => H+ + ADP + D-mannose-6-phosphate  (cytosol)

25. ATP:D-mannose 6-phosphotransferase (rxn15174_c0), EC 2.7.1.1, 2.7.1.2
   ATP + beta-D-Mannose => H+ + ADP + D-mannose-6-phosphate  (cytosol)

26. ITP:D-mannose 6-phosphotransferase (rxn15175_c0), EC 2.7.1.1, 2.7.1.2
   ITP + ALPHA-D-MANNOSE => H+ + IDP + D-mannose-6-phosphate  (cytosol)

27. ITP:D-mannose 6-phosphotransferase (rxn15176_c0), EC 2.7.1.1, 2.7.1.2
   ITP + beta-D-Mannose => H+ + IDP + D-mannose-6-phosphate  (cytosol)

28. dATP:D-mannose 6-phosphotransferase (rxn15180_c0), EC 2.7.1.1, 2.7.1.2
   dATP + ALPHA-D-MANNOSE => H+ + D-mannose-6-phosphate + dADP  (cytosol)

29. dATP:D-mannose 6-phosphotransferase (rxn15181_c0), EC 2.7.1.1, 2.7.1.2
   dATP + beta-D-Mannose => H+ + D-mannose-6-phosphate + dADP  (cytosol)

30. ATP:D-glucosamine 6-phosphotransferase (rxn15284_c0), EC 2.7.1.1, 2.7.1.2
   ATP + beta-D-Glucosamine => H+ + ADP + D-Glucosamine phosphate  (cytosol)

31. ITP:D-glucosamine 6-phosphotransferase (rxn15287_c0), EC 2.7.1.1, 2.7.1.2
   ITP + beta-D-Glucosamine => H+ + IDP + D-Glucosamine phosphate  (cytosol)

32. dATP:D-glucosamine 6-phosphotransferase (rxn15288_c0), EC 2.7.1.1, 2.7.1.2
   dATP + beta-D-Glucosamine => H+ + D-Glucosamine phosphate + dADP  (cytosol)

33. alpha,alpha-Trehalose:orthophosphate beta-D-glucosyltransferase (rxn15359_c0), EC 2.4.1.64
   Phosphate + TRHL => beta-D-Glucose + beta-D-Glucose 1-phosphate  (cytosol)
   Genes: NC_006814_3_1775

34. ATP:beta-D-glucose 6-phosphotransferase (rxn01169_c0), EC 2.7.1.1, 2.7.1.2
   beta-D-Glucose + ATP => H+ + ADP + beta-D-Glucose 6-phosphate  (cytosol)

35. ITP:D-glucose 6-phosphotransferase (rxn15059_c0), EC 2.7.1.1, 2.7.1.2
   beta-D-Glucose + ITP => H+ + IDP + beta-D-Glucose 6-phosphate  (cytosol)

36. dATP:D-glucose 6-phosphotransferase (rxn15149_c0), EC 2.7.1.1, 2.7.1.2
   beta-D-Glucose + dATP => H+ + dADP + beta-D-Glucose 6-phosphate  (cytosol)

37. alpha,alpha-Trehalose:orthophosphate beta-D-glucosyltransferase (rxn15360_c0), EC 2.4.1.64
   Phosphate + TRHL => beta-D-Glucose 1-phosphate + ALPHA-D-GLUCOSE  (cytosol)
   Genes: NC_006814_3_1775

38. ITP:D-glucose 6-phosphotransferase (rxn15058_c0), EC 2.7.1.1, 2.7.1.2
   ITP + ALPHA-D-GLUCOSE => H+ + IDP + 6-O-phosphonato-alpha-D-glucopyranose  (cytosol)

39. dATP:D-glucose 6-phosphotransferase (rxn15148_c0), EC 2.7.1.1, 2.7.1.2
   dATP + ALPHA-D-GLUCOSE => H+ + dADP + 6-O-phosphonato-alpha-D-glucopyranose  (cytosol)

40. ATP:alpha-D-glucose 6-phosphotransferase (rxn15249_c0), EC 2.7.1.1, 2.7.1.2
   ATP + ALPHA-D-GLUCOSE => H+ + ADP + 6-O-phosphonato-alpha-D-glucopyranose  (cytosol)

41. ATP:D-fructose 6-phosphotransferase (rxn15435_c0), EC 2.7.1.4
   ATP + FRUCTOSE => H+ + ADP + 6-O-phosphonato-beta-D-fructofuranose  (cytosol)